One subsystem of iCW773R (tibbdc/ECMpy), a genome-scale metabolic model of Corynebacterium glutamicum ATCC 13032: 6 reactions and 3 genes.
The model file names no subsystems; reactions are grouped by the subsystem or pathway that their identifiers have in BiGG, VMH, KEGG or MetaCyc, so a group may be only a fragment of its pathway.

reaction | equation | compartment | EC | gene rule | PMID
murein crosslinking transpeptidase 1A:(A2pm->D-ala) (MCTP1App) | two linked disacharide pentapeptide murein units (uncrosslinked, middle of chain) -> D-Alanine + Two disacharide linked murein units, pentapeptide crosslinked tetrapeptide (A2pm->D-ala) (middle of chain) | cytosol | - | CGL_RS14880 | -
murein crosslinking transpeptidase 1B:(A2pm->A2pm) (MCTP1Bpp) | two linked disacharide pentapeptide murein units (uncrosslinked, middle of chain) -> D-Alanyl-D-alanine + Two disacharide linked murein units, pentapeptide corsslinked tripeptide (A2pm->A2pm) (middle of chain) | cytosol | - | CGL_RS14880 | -
murein crosslinking transpeptidase 1A:(A2pm->D-ala) (MCTP2App) | Three linked disacharide pentapeptide murein units (uncrosslinked, middle of chain) -> 2 D-Alanine + Three disacharide linked murein units (pentapeptide crosslinked tetrapeptide (A2pm->D-ala) tetrapeptide corsslinked tetrapeptide (A2pm->D-ala)) (middle of chain) | cytosol | - | CGL_RS14880 | -
murein D,D-carboxypeptidase (murein5p5p) (MDDCP3pp) | H2O + two linked disacharide pentapeptide murein units (uncrosslinked, middle of chain) -> D-Alanine + two linked disacharide pentapeptide and tetrapeptide murein units (uncrosslinked, middle of chain) | cytosol | 3.4.16.4 | dac(Cgl0680) and dacB(Cgl2699) | -
murein D,D-carboxypeptidase (murein5p4p) (MDDCP4pp) | H2O + two linked disacharide pentapeptide and tetrapeptide murein units (uncrosslinked, middle of chain) -> D-Alanine + two linked disacharide tetrapeptide murein units (uncrosslinked, middle of chain) | cytosol | 3.4.16.4 | dac(Cgl0680) and dacB(Cgl2699) | -
murein D,D-carboxypeptidase (murein5p3p) (MDDCP5pp) | H2O + two linked disacharide pentapeptide and tripeptide murein units (uncrosslinked, middle of chain) -> D-Alanine + two linked disacharide tetrapeptide and tripeptide murein units (uncrosslinked, middle of chain) | cytosol | 3.4.16.4 | dac(Cgl0680) and dacB(Cgl2699) | -

Subsystem: Murein Biosynthesis